Heme synthesis in Enterococcus faecalis ATCC 10100
Subsystem of AGORA2 Enterococcus faecalis ATCC 10100, a genome-scale metabolic model of Enterococcus faecalis ATCC 10100, version 2.01. It holds 7 reactions and 2 genes.

1. Ferrochelatase, Cytosol
   Fe2+ + Protoporphyrin -> 2 proton + Protoheme  (cytosol)
   Genes: WOW_RS12780

2. glutamate-1-semialdehyde aminotransferase, EC 5.4.3.8
   L-Glutamate 1-semialdehyde <-> 5-Amino-4-oxopentanoate  (cytosol)

3. Porphobilinogen Synthase, EC 4.2.1.24
   2 5-Amino-4-oxopentanoate -> 2 Water + proton + Porphobilinogen  (cytosol)

4. Hydroxymethylbilane Synthase, EC 2.5.1.61, 4.3.1.8
   Water + 4 Porphobilinogen -> Hydroxymethylbilane + 4 Ammonium  (cytosol)

5. Uroporphyrinogen-Iii Synthase, EC 4.2.1.75
   Hydroxymethylbilane -> Water + Uroporphyrinogen III  (cytosol)

6. Uroporphyrinogen Decarboxylase (Uroporphyrinogen Iii), EC 4.1.1.37
   4 proton + Uroporphyrinogen III -> 4 Carbon dioxide + Coproporphyrinogen III  (cytosol)

7. Coproporphyrinogen Oxidase (O2 Required), EC 1.3.3.3
   Coproporphyrinogen III + 2 proton + O2 -> 2 Carbon dioxide + 2 Water + Protoporphyrinogen IX  (cytosol)
   Genes: WOW_RS09985

Genes: WOW_RS09985, WOW_RS12780